AGORA2 Escherichia coli O26 H11 str CVM10030: NAD metabolism
Organism: Escherichia coli O26 H11 str CVM10030
18 reactions and 16 genes.

reaction | equation | compartment | EC | gene rule | PMID
L-aspartate oxidase | L-aspartate + H2O + O2 => Hydrogen peroxide + Ammonium + Oxaloacetate | cytosol | 1.4.3.16 | BC46_RS20685 | -
L-aspartate oxidase | L-aspartate + Fumarate => H+ + Iminoaspartate + Succinate | cytosol | 1.4.3.16 | - | -
quinolinate synthase | Dihydroxyacetone phosphate + Iminoaspartate => 2 H2O + phosphate + quinolinate(2-) | cytosol | 4.1.99.- | 1165952.3.4228.peg | -
Nicotinate-Nucleotide Diphosphorylase (Carboxylating) | 2 H+ + 5-Phospho-alpha-D-ribose 1-diphosphate + quinolinate(2-) => CO2 + Nicotinate D-ribonucleotide + Diphosphate | cytosol | 2.4.2.19 | 1165952.3.985.peg | -
Nicotinate-Nucleotide Adenylyltransferase | ATP + H+ + Nicotinate D-ribonucleotide => Deamino-NAD+ + Diphosphate | cytosol | 2.7.7.1, 2.7.7.18 | 1165952.3.916.peg | -
NAD synthase (nh3) | ATP + Deamino-NAD+ + Ammonium => AMP + H+ + NAD+ + Diphosphate | cytosol | 6.3.1.5, 6.3.5.1 | 1165952.3.2867.peg | -
Nicotinate-nucleotide dimethylbenzimidazole phosphoribosyltransferase | 5,6-Dimethylbenzimidazole + Nicotinate D-ribonucleotide => N1-(5-Phospho-alpha-D-ribosyl)-5,6-dimethylbenzimidazole + H+ + Nicotinate | cytosol | 2.4.2.21 | BC46_RS14530 | -
NAPRTase | H+ + Nicotinate + 5-Phospho-alpha-D-ribose 1-diphosphate => Nicotinate D-ribonucleotide + Diphosphate | cytosol | 2.4.2.11 | BC46_RS04620 | -
Nicotinate D-Ribonucleotide Phosphohydrolase | H2O + Nicotinate D-ribonucleotide => Nicotinate D-ribonucleoside + phosphate | cytosol | 3.1.3.-, 3.1.3.5 | BC46_RS08255 | -
nucleotide phosphatase | H+ + Nicotinate + alpha-D-Ribose 1-phosphate <=> Nicotinate D-ribonucleoside + phosphate | cytosol | 2.4.2.1 | BC46_RS18455 | -
L-aspartate oxidase | L-aspartate + O2 => Hydrogen peroxide + H+ + Iminoaspartate | cytosol | 1.4.3.16 | 1165952.3.1374.peg | -
NAD Kinase | ATP + NAD+ => ADP + H+ + NADP+ | cytosol | 2.7.1.23 | BC46_RS04395 | -
NAD kinase (dTTP) | dTTP + NAD+ => dTDP + H+ + NADP+ | cytosol | 2.7.1.23 | BC46_RS04395 | -
nicotinamide-nucleotide adenylyltransferase | ATP + H+ + NMN => NAD+ + Diphosphate | cytosol | 2.7.7.1, 2.7.7.18 | BC46_RS18485 | -
NMN phosphatase | ADP + H+ + NMN => ATP + N-Ribosylnicotinamide | cytosol | 3.1.3.2 | BC46_RS18485 | -
Purine-Nucleoside Phosphorylase | phosphate + N-Ribosylnicotinamide <=> H+ + Nicotinamide + alpha-D-Ribose 1-phosphate | cytosol | 2.4.2.-, 2.4.2.1 | BC46_RS18455 | -
nicotinamidase | H2O + Nicotinamide => Nicotinate + Ammonium | cytosol | 3.5.1.19 | BC46_RS13465 | -
NAD(P) transhydrogenase (B-specific) | NAD+ + NADPH <=> NADH + NADP+ | cytosol | 1.6.1.1 | BC46_RS06450 or BC46_RS08890 or BC46_RS08895 | -

Genes: BC46_RS20685, 1165952.3.1374.peg, BC46_RS04395, 1165952.3.2867.peg, BC46_RS04620, BC46_RS18485, BC46_RS13465, 1165952.3.916.peg, BC46_RS14530, 1165952.3.985.peg, BC46_RS18455, BC46_RS08255, 1165952.3.4228.peg, BC46_RS06450, BC46_RS08890, BC46_RS08895